Unassigned in Escherichia coli P0299483 3
Subsystem of AGORA2 Escherichia coli P0299483 3, a genome-scale metabolic model of Escherichia coli P0299483 3, version 2.01. It holds 5 reactions and 3 genes.

1. Propanoate:CoA ligase (AMP-forming) irreversible (r0318i)
   ATP + H+ + Propionate -> Propinol adenylate + Diphosphate  (cytosol)
   Genes: ECP02994833_RS02020

2. Propinol Adenylate:Coa Ligase (AMP-Forming) Ec:6.2.1.17 Ec:6.2.1.1 (r0220)
   Propinol adenylate + CoA <-> AMP + H+ + Propanoyl-CoA  (cytosol)
   Genes: ECP02994833_RS02020
   MetaNetX MNXR5630

3. ATP:(R)-Glycerate 3-Phosphotransferase Ec:2.7.1.31 (r0339)
   ATP + D-glycerate -> 3-Phospho-D-glycerate + ADP + H+  (cytosol)
   Genes: ECP02994833_RS19510
   MetaNetX MNXR2756

4. Isocitrate:NADP+ Oxidoreductase (Decarboxylating) Ec:1.1.1.42 (r0422)
   Isocitrate + NADP+ <-> oxalatosuccinate(3-) + H+ + NADPH  (cytosol)
   Genes: ECP02994833_RS16335
   KEGG R01899; MetaNetX MNXR105340

5. Oxalosuccinate:NADP+ Oxidoreductase (Decarboxylating) Ec:1.1.1.42 (r0082)
   oxalatosuccinate(3-) + H+ -> 2-Oxoglutarate + CO2  (cytosol)
   Genes: ECP02994833_RS16335
   KEGG R00268; MetaNetX MNXR105305